Brevibacterium_linens_Metacyc (JunGeng/Microbiota-D3): pyrimidine deoxyribonucleotides de novo biosynthesis II
Organism: Brevibacterium linens
4 reactions and 4 genes.

- ATP + dTMP => ADP + dTDP in the system. thymidylate kinase;dTMP kinase (EC 2.7.4.12, 2.7.4.13, 2.7.4.9), encoded by WP_082819542.1.
- ATP + dTDP => ADP + dTTP in the system. dTDP kinase (EC 2.7.4.6), encoded by WP_039210750.1.
- dCTP + H+ + H2O => ammonium + dUTP in the system. dCTP deaminase (EC 3.5.4.13), encoded by WP_062862995.1.
- dUTP + H2O => dUMP + diphosphate + H+ in the system. dUTP diphosphatase;dUTP pyrophosphohydrolase;deoxyuridine 5'-triphosphate nucleotidohydrolase;deoxyuridine triphosphatase (EC 3.6.1.23, 3.6.1.9), encoded by WP_156483878.1.